Pathway: Purine metabolism - Pantoea vagans FDAARGOS_160
KEGG pathway pagg00230
Organism: Pantoea vagans FDAARGOS_160 (Prokaryotes > Bacteria > Enterobacteria > Pantoea)
Derived from the reference map by orthology, which does not show that the pathway is active here.
Class: Metabolism > Nucleotide metabolism

De novo purine biosynthesis, PRPP + glutamine => IMP (module M00048, complete in this genome)
(1) 5-Phospho-alpha-D-ribose 1-diphosphate + L-Glutamine => 5-Phosphoribosylamine. 5-Phosphoribosylamine + Diphosphate + L-Glutamate <=> L-Glutamine + 5-Phospho-alpha-D-ribose 1-diphosphate + H2O (R01072, EC 2.4.2.14). Catalysed by amidophosphoribosyltransferase: AL522_17645.
(2) 5-Phosphoribosylamine => 5'-Phosphoribosylglycinamide. ATP + 5-Phosphoribosylamine + Glycine <=> ADP + Orthophosphate + 5'-Phosphoribosylglycinamide (R04144, EC 6.3.4.13). Catalysed by phosphoribosylamine---glycine ligase: AL522_05525.
(3) 5'-Phosphoribosylglycinamide => 5'-Phosphoribosyl-N-formylglycinamide. 10-Formyltetrahydrofolate + 5'-Phosphoribosylglycinamide <=> Tetrahydrofolate + 5'-Phosphoribosyl-N-formylglycinamide (R04325, EC 2.1.2.2). Catalysed by phosphoribosylglycinamide formyltransferase 1: AL522_18315. Alternatively: Formate + ATP + 5'-Phosphoribosylglycinamide <=> ADP + Orthophosphate + 5'-Phosphoribosyl-N-formylglycinamide (R06974, EC 6.3.1.21). Catalysed by phosphoribosylglycinamide formyltransferase 2: AL522_15400.
(4) 5'-Phosphoribosyl-N-formylglycinamide => 2-(Formamido)-N1-(5'-phosphoribosyl)acetamidine. ATP + 5'-Phosphoribosyl-N-formylglycinamide + L-Glutamine + H2O <=> ADP + Orthophosphate + 2-(Formamido)-N1-(5'-phosphoribosyl)acetamidine + L-Glutamate (R04463, EC 6.3.5.3). Catalysed by phosphoribosylformylglycinamidine synthase: AL522_18560.
(5) 2-(Formamido)-N1-(5'-phosphoribosyl)acetamidine => Aminoimidazole ribotide. ATP + 2-(Formamido)-N1-(5'-phosphoribosyl)acetamidine <=> ADP + Orthophosphate + Aminoimidazole ribotide (R04208, EC 6.3.3.1). Catalysed by phosphoribosylformylglycinamidine cyclo-ligase: AL522_18310.
(6) Aminoimidazole ribotide => 5-Carboxyamino-1-(5-phospho-D-ribosyl)imidazole. ATP + Aminoimidazole ribotide + HCO3- <=> ADP + Orthophosphate + 5-Carboxyamino-1-(5-phospho-D-ribosyl)imidazole (R07404, EC 6.3.4.18). Catalysed by 5-(carboxyamino)imidazole ribonucleotide synthase: AL522_09500.
(7) 5-Carboxyamino-1-(5-phospho-D-ribosyl)imidazole <=> 1-(5-Phospho-D-ribosyl)-5-amino-4-imidazolecarboxylate (R07405, EC 5.4.99.18). Catalysed by 5-(carboxyamino)imidazole ribonucleotide mutase: purE (AL522_09505).
(8) 1-(5-Phospho-D-ribosyl)-5-amino-4-imidazolecarboxylate <=> 1-(5'-Phosphoribosyl)-5-amino-4-(N-succinocarboxamide)-imidazole. ATP + 1-(5-Phospho-D-ribosyl)-5-amino-4-imidazolecarboxylate + L-Aspartate <=> ADP + Orthophosphate + 1-(5'-Phosphoribosyl)-5-amino-4-(N-succinocarboxamide)-imidazole (R04591, EC 6.3.2.6). Catalysed by phosphoribosylaminoimidazole-succinocarboxamide synthase: AL522_18245.
(9) 1-(5'-Phosphoribosyl)-5-amino-4-(N-succinocarboxamide)-imidazole <=> 1-(5'-Phosphoribosyl)-5-amino-4-imidazolecarboxamide. 1-(5'-Phosphoribosyl)-5-amino-4-(N-succinocarboxamide)-imidazole <=> Fumarate + 1-(5'-Phosphoribosyl)-5-amino-4-imidazolecarboxamide (R04559, EC 4.3.2.2). Catalysed by adenylosuccinate lyase: AL522_11985.
(10) 1-(5'-Phosphoribosyl)-5-amino-4-imidazolecarboxamide => 1-(5'-Phosphoribosyl)-5-formamido-4-imidazolecarboxamide. 10-Formyltetrahydrofolate + 1-(5'-Phosphoribosyl)-5-amino-4-imidazolecarboxamide <=> Tetrahydrofolate + 1-(5'-Phosphoribosyl)-5-formamido-4-imidazolecarboxamide (R04560, EC 2.1.2.3). Catalysed by phosphoribosylaminoimidazolecarboxamide formyltransferase / IMP cyclohydrolase: purH (AL522_05530).
(11) 1-(5'-Phosphoribosyl)-5-formamido-4-imidazolecarboxamide <=> IMP. IMP + H2O <=> 1-(5'-Phosphoribosyl)-5-formamido-4-imidazolecarboxamide (R01127, EC 3.5.4.10). Catalysed by phosphoribosylaminoimidazolecarboxamide formyltransferase / IMP cyclohydrolase: purH.

Adenine ribonucleotide degradation, AMP => Urate (module M00958, complete in this genome)
(1) AMP => IMP. Reaction R00181. No gene is listed for this step.
(2) IMP => Inosine. IMP + H2O <=> Inosine + Orthophosphate (R01126, EC 3.1.3.5, 3.1.3.-). Catalysed by 5'-nucleotidase: AL522_09910; 5'/3'-nucleotidase: AL522_19310; 5'-nucleotidase / UDP-sugar diphosphatase: ushA (AL522_09430); GMP/IMP 5'-nucleotidase: AL522_21890.
(3) From the substrate of step 1: AMP => Adenosine. AMP + H2O <=> Adenosine + Orthophosphate (R00183, EC 3.1.3.5). Catalysed by 5'-nucleotidase: AL522_09910; 5'/3'-nucleotidase: AL522_19310; 5'-nucleotidase / UDP-sugar diphosphatase: ushA.
(4) Adenosine => Inosine. Adenosine + H2O <=> Inosine + Ammonia (R01560, EC 3.5.4.4). Catalysed by adenosine deaminase: AL522_13530; purine-nucleoside/S-methyl-5'-thioadenosine phosphorylase / adenosine deaminase: AL522_19100, AL522_20755.
(5) Inosine <=> Hypoxanthine. Inosine + Orthophosphate <=> Hypoxanthine + alpha-D-Ribose 1-phosphate (R01863, EC 2.4.2.1). Catalysed by purine-nucleoside phosphorylase: deoD (AL522_20155); purine-nucleoside/S-methyl-5'-thioadenosine phosphorylase / adenosine deaminase: AL522_19100, AL522_20755; purine/pyrimidine-nucleoside phosphorylase: AL522_08585.
(6) Hypoxanthine => Xanthine. Hypoxanthine + NAD+ + H2O <=> Xanthine + NADH + H+ (R01768, EC 1.17.1.4). Catalysed by xanthine dehydrogenase YagR molybdenum-binding subunit: AL522_01235; xanthine dehydrogenase YagS FAD-binding subunit: AL522_01230; xanthine dehydrogenase small subunit: xdhA (AL522_14110); xanthine dehydrogenase large subunit: xdhB (AL522_14105); xanthine dehydrogenase YagT iron-sulfur-binding subunit: AL522_01225.
(7) Xanthine => Urate. Xanthine + NAD+ + H2O <=> Urate + NADH + H+ (R02103, EC 1.17.1.4). Catalysed by xanthine dehydrogenase YagR molybdenum-binding subunit: AL522_01235; xanthine dehydrogenase YagS FAD-binding subunit: AL522_01230; xanthine dehydrogenase small subunit: xdhA; xanthine dehydrogenase large subunit: xdhB; xanthine dehydrogenase YagT iron-sulfur-binding subunit: AL522_01225.

Guanine ribonucleotide biosynthesis, IMP => GDP,GTP (module M00050, complete in this genome)
(1) IMP => Xanthosine 5'-phosphate. IMP + NAD+ + H2O <=> Xanthosine 5'-phosphate + NADH + H+ (R01130, EC 1.1.1.205). Catalysed by IMP dehydrogenase: AL522_18385.
(2) Xanthosine 5'-phosphate => GMP. ATP + Xanthosine 5'-phosphate + Ammonia <=> AMP + Diphosphate + GMP (R01230, EC 6.3.5.2). Catalysed by GMP synthase (glutamine-hydrolysing): AL522_18380, AL522_12320. Alternatively: ATP + Xanthosine 5'-phosphate + L-Glutamine + H2O <=> AMP + Diphosphate + GMP + L-Glutamate (R01231, EC 6.3.5.2). Catalysed by GMP synthase (glutamine-hydrolysing): AL522_18380, AL522_12320.
(3) GMP <=> GDP. ATP + GMP <=> ADP + GDP (R00332, EC 2.7.4.8). Catalysed by guanylate kinase: AL522_04195.
(4) GDP <=> GTP. ATP + GDP <=> ADP + GTP (R00330, EC 2.7.4.6). Catalysed by nucleoside-diphosphate kinase: AL522_18455.

Adenine ribonucleotide biosynthesis, IMP => ADP,ATP (module M00049, complete in this genome)
(1) IMP => N6-(1,2-Dicarboxyethyl)-AMP. GTP + IMP + L-Aspartate <=> GDP + Orthophosphate + N6-(1,2-Dicarboxyethyl)-AMP (R01135, EC 6.3.4.4). Catalysed by adenylosuccinate synthase: AL522_21105.
(2) N6-(1,2-Dicarboxyethyl)-AMP => AMP. N6-(1,2-Dicarboxyethyl)-AMP <=> Fumarate + AMP (R01083, EC 4.3.2.2). Catalysed by adenylosuccinate lyase: AL522_11985.
(3) AMP <=> ADP. ATP + AMP <=> 2 ADP (R00127, EC 2.7.4.3). Catalysed by adenylate kinase: AL522_09410.
(4) ADP <=> ATP. ATP + NDP <=> ADP + Nucleoside triphosphate (R00331, EC 2.7.4.6). Catalysed by nucleoside-diphosphate kinase: AL522_18455.

Deoxyribonucleotide biosynthesis, ADP/GDP/CDP/UDP => dATP/dGTP/dCTP/dUTP (module M00053, complete in this genome)
(1) ADP => dADP. dADP + Thioredoxin disulfide + H2O <=> Thioredoxin + ADP (R02017, EC 1.17.4.1). Catalysed by ribonucleoside-diphosphate reductase alpha chain: AL522_18995, AL522_17465; ribonucleoside-diphosphate reductase beta chain: nrdF (AL522_19000), AL522_17470.
(2) dADP <=> dATP. ATP + dADP <=> ADP + dATP (R01137, EC 2.7.4.6). Catalysed by nucleoside-diphosphate kinase: AL522_18455.
(3) New starting compound: GDP => dGDP. dGDP + Thioredoxin disulfide + H2O <=> GDP + Thioredoxin (R02019, EC 1.17.4.1). Catalysed by ribonucleoside-diphosphate reductase alpha chain: AL522_18995, AL522_17465; ribonucleoside-diphosphate reductase beta chain: nrdF, AL522_17470.
(4) dGDP <=> dGTP. ATP + dGDP <=> ADP + dGTP (R01857, EC 2.7.4.6). Catalysed by nucleoside-diphosphate kinase: AL522_18455.
(5) New starting compound: CDP => dCDP. dCDP + Thioredoxin disulfide + H2O <=> Thioredoxin + CDP (R02024, EC 1.17.4.1). Catalysed by ribonucleoside-diphosphate reductase alpha chain: AL522_18995, AL522_17465; ribonucleoside-diphosphate reductase beta chain: nrdF, AL522_17470.
(6) dCDP => dCTP. ATP + dCDP <=> ADP + dCTP (R02326, EC 2.7.4.6). Catalysed by nucleoside-diphosphate kinase: AL522_18455.
(7) New starting compound: UDP => dUDP. dUDP + Thioredoxin disulfide + H2O <=> Thioredoxin + UDP (R02018, EC 1.17.4.1). Catalysed by ribonucleoside-diphosphate reductase alpha chain: AL522_18995, AL522_17465; ribonucleoside-diphosphate reductase beta chain: nrdF, AL522_17470.
(8) dUDP => dUTP. ATP + dUDP <=> ADP + dUTP (R02331, EC 2.7.4.6). Catalysed by nucleoside-diphosphate kinase: AL522_18455.

Guanine ribonucleotide degradation, GMP => Urate (module M00959, complete in this genome)
(1) GMP => Guanosine. GMP + H2O <=> Guanosine + Orthophosphate (R01227, EC 3.1.3.5, 3.1.3.-). Catalysed by 5'-nucleotidase: AL522_09910; 5'/3'-nucleotidase: AL522_19310; 5'-nucleotidase / UDP-sugar diphosphatase: ushA; GMP/IMP 5'-nucleotidase: AL522_21890.
(2) Guanosine <=> Guanine. Guanosine + Orthophosphate <=> Guanine + alpha-D-Ribose 1-phosphate (R02147, EC 2.4.2.1). Catalysed by purine-nucleoside phosphorylase: deoD; purine-nucleoside/S-methyl-5'-thioadenosine phosphorylase / adenosine deaminase: AL522_19100, AL522_20755; purine/pyrimidine-nucleoside phosphorylase: AL522_08585.
(3) Guanine => Xanthine. Guanine + H2O <=> Xanthine + Ammonia (R01676, EC 3.5.4.3). Catalysed by guanine deaminase: guaD (AL522_14115).
(4) Xanthine => Urate. Reaction R02103 (AL522_01235, AL522_01230, xdhA, xdhB, AL522_01225), as in step 7 of module M00958.

Purine degradation, xanthine => urea (module M00546, partly present)
(1) Xanthine => Urate. Reaction R02103 (AL522_01235, AL522_01230, xdhA, xdhB, AL522_01225), as in step 7 of module M00958.
(2) Urate => 5-Hydroxyisourate. Urate + NADH + H+ + Oxygen <=> 5-Hydroxyisourate + NAD+ + H2O (R09514, EC 1.14.13.113). Catalysed by FAD-dependent urate hydroxylase: AL522_14090; FAD-dependent urate hydroxylase: AL522_01665.
(3) 5-Hydroxyisourate => 5-Hydroxy-2-oxo-4-ureido-2,5-dihydro-1H-imidazole-5-carboxylate. 5-Hydroxyisourate + H2O <=> 5-Hydroxy-2-oxo-4-ureido-2,5-dihydro-1H-imidazole-5-carboxylate (R06601, EC 3.5.2.17). Catalysed by 5-hydroxyisourate hydrolase: uraH (AL522_13950), uraH (AL522_08260).
(4) 5-Hydroxy-2-oxo-4-ureido-2,5-dihydro-1H-imidazole-5-carboxylate => (S)-Allantoin. 5-Hydroxy-2-oxo-4-ureido-2,5-dihydro-1H-imidazole-5-carboxylate <=> (S)-Allantoin + CO2 (R06604, EC 4.1.1.97). Catalysed by 2-oxo-4-hydroxy-4-carboxy-5-ureidoimidazoline decarboxylase: uraD (AL522_08255).
(5) (S)-Allantoin <=> Allantoate. (S)-Allantoin + H2O <=> Allantoate (R02425, EC 3.5.2.5). Catalysed by allantoinase: puuE (AL522_08195).
(6) Allantoate <=> Urea. Reaction R02422. No gene is listed for this step.

Further reactions
  D-Ribose 5-phosphate => 5-Phospho-alpha-D-ribose 1-diphosphate. ATP + D-Ribose 5-phosphate <=> AMP + 5-Phospho-alpha-D-ribose 1-diphosphate (R01049, EC 2.7.6.1). Catalysed by ribose-phosphate pyrophosphokinase: AL522_12605.
  1-(5'-Phosphoribosyl)-5-amino-4-imidazolecarboxamide <=> 5-Amino-4-imidazolecarboxyamide. 1-(5'-Phosphoribosyl)-5-amino-4-imidazolecarboxamide + Diphosphate <=> 5-Amino-4-imidazolecarboxyamide + 5-Phospho-alpha-D-ribose 1-diphosphate (R04378, EC 2.4.2.7). Catalysed by adenine phosphoribosyltransferase: AL522_09380.
  AMP => Adenine. AMP + H2O <=> Adenine + D-Ribose 5-phosphate (R00182, EC 3.2.2.4). Catalysed by AMP nucleosidase: AL522_16085; pyrimidine/purine-5'-nucleotide nucleosidase: AL522_19545.
  Hypoxanthine => IMP. IMP + Diphosphate <=> Hypoxanthine + 5-Phospho-alpha-D-ribose 1-diphosphate (R01132, EC 2.4.2.8). Catalysed by hypoxanthine phosphoribosyltransferase: AL522_07800.
  Adenine <=> Deoxyadenosine. Deoxyadenosine + Orthophosphate <=> Adenine + 2-Deoxy-D-ribose 1-phosphate (R02557, EC 2.4.2.1). Catalysed by purine-nucleoside phosphorylase: deoD.
  dAMP <=> dADP. ATP + dAMP <=> ADP + dADP (R01547, EC 2.7.4.3). Catalysed by adenylate kinase: AL522_09410.
  dAMP <=> Deoxyadenosine. dAMP + H2O <=> Deoxyadenosine + Orthophosphate (R02088, EC 3.1.3.5, 3.1.3.89). Catalysed by 5'-nucleotidase: AL522_09910; 5'/3'-nucleotidase: AL522_19310; 5'-deoxynucleotidase: AL522_17575; 5'-nucleotidase / UDP-sugar diphosphatase: ushA.
  Deoxyadenosine => Deoxyinosine. Deoxyadenosine + H2O <=> Deoxyinosine + Ammonia (R02556, EC 3.5.4.4). Catalysed by adenosine deaminase: AL522_13530.
  Deoxyinosine <=> Hypoxanthine. Deoxyinosine + Orthophosphate <=> Hypoxanthine + 2-Deoxy-D-ribose 1-phosphate (R02748, EC 2.4.2.1). Catalysed by purine-nucleoside phosphorylase: deoD.
  AMP <=> Adenine. AMP + Diphosphate <=> Adenine + 5-Phospho-alpha-D-ribose 1-diphosphate (R00190, EC 2.4.2.7). Catalysed by adenine phosphoribosyltransferase: AL522_09380.
  Inosine <=> IMP. ATP + Inosine <=> ADP + IMP (R01131, EC 2.7.1.73). Catalysed by inosine kinase: AL522_09420.
  Adenosine <=> Adenine. Adenosine + Orthophosphate <=> Adenine + alpha-D-Ribose 1-phosphate (R01561, EC 2.4.2.1). Catalysed by purine-nucleoside phosphorylase: deoD; purine-nucleoside/S-methyl-5'-thioadenosine phosphorylase / adenosine deaminase: AL522_19100, AL522_20755; purine/pyrimidine-nucleoside phosphorylase: AL522_08585.
  Xanthine => Xanthosine 5'-phosphate. Xanthosine 5'-phosphate + Diphosphate <=> Xanthine + 5-Phospho-alpha-D-ribose 1-diphosphate (R02142, EC 2.4.2.22, 2.4.2.8). Catalysed by hypoxanthine phosphoribosyltransferase: AL522_07800; xanthine phosphoribosyltransferase: AL522_08345.
  Xanthosine 5'-phosphate => Xanthosine. Xanthosine 5'-phosphate + H2O <=> Xanthosine + Orthophosphate (R02719, EC 3.1.3.5). Catalysed by 5'-nucleotidase: AL522_09910; 5'/3'-nucleotidase: AL522_19310; 5'-nucleotidase / UDP-sugar diphosphatase: ushA.
  Xanthosine <=> Xanthine. Xanthosine + Orthophosphate <=> Xanthine + alpha-D-Ribose 1-phosphate (R02297, EC 2.4.2.1). Catalysed by purine-nucleoside phosphorylase: deoD; purine/pyrimidine-nucleoside phosphorylase: AL522_08585.
  (S)-Allantoin <=> (R)(-)-Allantoin (R03925, EC 5.1.99.3). Catalysed by allantoin racemase: AL522_08190.
  Allantoate => (S)-Ureidoglycine. Allantoate + H2O <=> (S)-Ureidoglycine + Ammonia + CO2 (R02423, EC 3.5.3.9). Catalysed by allantoate deiminase: AL522_08250.
  Oxalureate => Oxamate + Carbamoyl phosphate. Carbamoyl phosphate + Oxamate <=> Orthophosphate + Oxalureate (R02937, EC 2.1.3.5). Catalysed by oxamate carbamoyltransferase: AL522_08205.
  Oxamate => Oxalate + Ammonia. Oxamate + H2O <=> Oxalate + Ammonia (R11617, EC 3.5.1.126). Catalysed by oxamate amidohydrolase: AL522_08215.
  (S)-Ureidoglycine => Glycine + Oxalureate. (S)-Ureidoglycine + Glyoxylate <=> Glycine + Oxalureate (R10908, EC 2.6.1.112). Catalysed by (S)-ureidoglycine---glyoxylate transaminase: AL522_08245.
  P1,P4-Bis(5'-adenosyl)tetraphosphate => ADP. P1,P4-Bis(5'-adenosyl)tetraphosphate + H2O <=> 2 ADP (R00125, EC 3.6.1.41). Catalysed by bis(5'-nucleosyl)-tetraphosphatase (symmetrical): apaH (AL522_07415).
  ATP => AMP. ATP + H2O <=> AMP + Diphosphate (R00087, EC 3.6.1.9). Catalysed by nucleoside triphosphate diphosphatase: AL522_19405.
  ATP => 3',5'-Cyclic AMP. ATP <=> 3',5'-Cyclic AMP + Diphosphate (R00089, EC 4.6.1.1). Catalysed by adenylate cyclase, class 1: AL522_05145.
  3',5'-Cyclic AMP => AMP. 3',5'-Cyclic AMP + H2O <=> AMP (R00191, EC 3.1.4.53). Catalysed by 3',5'-cyclic-AMP phosphodiesterase: AL522_20385.
  ATP => dATP. ATP + Formate <=> dATP + CO2 + H2O (R11634, EC 1.1.98.6). Catalysed by ribonucleoside-triphosphate reductase (formate): AL522_06620.
  GMP => IMP. IMP + Ammonia + NADP+ <=> GMP + NADPH + H+ (R01134, EC 1.7.1.7). Catalysed by GMP reductase: AL522_07640.
  GMP <=> Guanosine. ATP + Guanosine <=> ADP + GMP (R01228, EC 2.7.1.73). Catalysed by inosine kinase: AL522_09420.
  Guanine => GMP. GMP + Diphosphate <=> Guanine + 5-Phospho-alpha-D-ribose 1-diphosphate (R01229, EC 2.4.2.22, 2.4.2.8). Catalysed by hypoxanthine phosphoribosyltransferase: AL522_07800; xanthine phosphoribosyltransferase: AL522_08345.
  dGTP => dGMP. dGTP + H2O <=> dGMP + Diphosphate (R01855, EC 3.6.1.-). Catalysed by XTP/dITP diphosphohydrolase: AL522_01895, AL522_19985.
  dGMP <=> Deoxyguanosine. dGMP + H2O <=> Deoxyguanosine + Orthophosphate (R01968, EC 3.1.3.5, 3.1.3.89). Catalysed by 5'-nucleotidase: AL522_09910; 5'/3'-nucleotidase: AL522_19310; 5'-deoxynucleotidase: AL522_17575; 5'-nucleotidase / UDP-sugar diphosphatase: ushA.
  dGMP <=> dGDP. ATP + dGMP <=> ADP + dGDP (R02090, EC 2.7.4.8). Catalysed by guanylate kinase: AL522_04195.
  N6-Succino-2-amino-2'-deoxyadenylate => dZMP. N6-Succino-2-amino-2'-deoxyadenylate <=> dZMP + Fumarate (R12851, EC 4.3.2.2). Catalysed by adenylosuccinate lyase: AL522_11985.
  dZMP => dZDP. dZMP + ATP <=> dZDP + ADP (R12852, EC 2.7.4.8). Catalysed by guanylate kinase: AL522_04195.
  dZDP => dZTP. dZDP + ATP <=> dZTP + ADP (R12853, EC 2.7.4.6). Catalysed by nucleoside-diphosphate kinase: AL522_18455.
  Deoxyguanosine <=> Guanine. Deoxyguanosine + Orthophosphate <=> Guanine + 2-Deoxy-D-ribose 1-phosphate (R01969, EC 2.4.2.1). Catalysed by purine-nucleoside phosphorylase: deoD.
  dGTP => Deoxyguanosine. dGTP + H2O <=> Deoxyguanosine + Triphosphate (R01856, EC 3.1.5.1). Catalysed by dGTPase: AL522_07925.
  GTP => GMP. GTP + H2O <=> GMP + Diphosphate (R00426, EC 3.6.1.9). Catalysed by nucleoside triphosphate diphosphatase: AL522_19405.
  GTP => Guanosine 3'-diphosphate 5'-triphosphate. ATP + GTP <=> AMP + Guanosine 3'-diphosphate 5'-triphosphate (R00429, EC 2.7.6.5). Catalysed by GTP pyrophosphokinase: AL522_19410; GTP diphosphokinase / guanosine-3',5'-bis(diphosphate) 3'-diphosphatase: AL522_04205.
  Guanosine 3'-diphosphate 5'-triphosphate <=> Guanosine 3',5'-bis(diphosphate). Guanosine 3'-diphosphate 5'-triphosphate + H2O <=> Guanosine 3',5'-bis(diphosphate) + Orthophosphate (R03409, EC 3.6.1.11, 3.6.1.40). Catalysed by exopolyphosphatase / guanosine-5'-triphosphate,3'-diphosphate pyrophosphatase: AL522_05025, AL522_18340, AL522_12195.
  Guanosine 3',5'-bis(diphosphate) <=> GDP. Guanosine 3',5'-bis(diphosphate) + H2O <=> GDP + Diphosphate (R00336, EC 3.1.7.2). Catalysed by GTP diphosphokinase / guanosine-3',5'-bis(diphosphate) 3'-diphosphatase: AL522_04205.
  GTP => 3',5'-Cyclic GMP. GTP <=> 3',5'-Cyclic GMP + Diphosphate (R00434, EC 4.6.1.1). Catalysed by adenylate cyclase, class 1: AL522_05145.
  GTP => dGTP. GTP + Formate <=> dGTP + CO2 + H2O (R11633, EC 1.1.98.6). Catalysed by ribonucleoside-triphosphate reductase (formate): AL522_06620.
  ITP => IDP. ITP + H2O <=> IDP + Orthophosphate (R00719, EC 3.6.1.73). Catalysed by inosine/xanthosine triphosphatase: yjjX (AL522_07265).
  IDP <=> ITP. ATP + IDP <=> ADP + ITP (R00722, EC 2.7.4.6). Catalysed by nucleoside-diphosphate kinase: AL522_18455.
  ITP => IMP. ITP + H2O <=> IMP + Diphosphate (R00720, EC 3.6.1.66). Catalysed by XTP/dITP diphosphohydrolase: AL522_01895, AL522_19985; nucleoside triphosphate diphosphatase: AL522_19405.
  ADP-ribose => D-Ribose 5-phosphate. ADP-ribose + H2O <=> AMP + D-Ribose 5-phosphate (R01054, EC 3.6.1.13, 3.6.1.-). Catalysed by ADP-ribose diphosphatase: AL522_20395; ADP compounds hydrolase: AL522_21880.
  alpha-D-Ribose 1-phosphate <=> D-Ribose 5-phosphate (R01057, EC 5.4.2.2, 5.4.2.7). Catalysed by phosphoglucomutase: AL522_09970; phosphopentomutase: deoB (AL522_20160).
  XTP => Xanthosine 5'-phosphate. XTP + H2O <=> Xanthosine 5'-phosphate + Diphosphate (R02720, EC 3.6.1.66). Catalysed by XTP/dITP diphosphohydrolase: AL522_01895, AL522_19985.
  dIDP <=> dITP. ATP + dIDP <=> ADP + dITP (R03530, EC 2.7.4.6). Catalysed by nucleoside-diphosphate kinase: AL522_18455.
  dITP => 2'-Deoxyinosine 5'-phosphate. dITP + H2O <=> 2'-Deoxyinosine 5'-phosphate + Diphosphate (R03531, EC 3.6.1.66). Catalysed by XTP/dITP diphosphohydrolase: AL522_01895, AL522_19985.
  2',3'-Cyclic AMP => 3'-AMP. 2',3'-Cyclic AMP + H2O <=> 3'-AMP (R03537, EC 3.1.4.16). Catalysed by 2',3'-cyclic-nucleotide 2'-phosphodiesterase / 3'-nucleotidase: cpdB (AL522_21030).
  3'-AMP => Adenosine. 3'-AMP + H2O <=> Adenosine + Orthophosphate (R01562, EC 3.1.3.6). Catalysed by 2',3'-cyclic-nucleotide 2'-phosphodiesterase / 3'-nucleotidase: cpdB; 5'/3'-nucleotidase: AL522_19310.
  2',3'-Cyclic GMP => Guanosine 3'-phosphate. 2',3'-Cyclic GMP + H2O <=> Guanosine 3'-phosphate (R05135, EC 3.1.4.16). Catalysed by 2',3'-cyclic-nucleotide 2'-phosphodiesterase / 3'-nucleotidase: cpdB.
  Guanosine 3'-phosphate => Guanosine. Guanosine 3'-phosphate + H2O <=> Guanosine + Orthophosphate (R02148, EC 3.1.3.6). Catalysed by 2',3'-cyclic-nucleotide 2'-phosphodiesterase / 3'-nucleotidase: cpdB; 5'/3'-nucleotidase: AL522_19310.
  Sulfate => Adenylyl sulfate. ATP + Sulfate <=> Diphosphate + Adenylyl sulfate (R00529, EC 2.7.7.4). Catalysed by sulfate adenylyltransferase subunit 1: AL522_19345; sulfate adenylyltransferase subunit 2: AL522_19350.
  Adenylyl sulfate => 3'-Phosphoadenylyl sulfate. ATP + Adenylyl sulfate <=> ADP + 3'-Phosphoadenylyl sulfate (R00509, EC 2.7.1.25). Catalysed by adenylylsulfate kinase: cysC (AL522_19340).

Modules complete in this genome
  De novo purine biosynthesis, PRPP + glutamine => IMP (M00048)
  Adenine ribonucleotide biosynthesis, IMP => ADP,ATP (M00049)
  Guanine ribonucleotide biosynthesis, IMP => GDP,GTP (M00050)
  Deoxyribonucleotide biosynthesis, ADP/GDP/CDP/UDP => dATP/dGTP/dCTP/dUTP (M00053)
  PRPP biosynthesis, ribose-5P => PRPP (M00005)
  Guanine ribonucleotide degradation, GMP => Urate (M00959)
  Adenine ribonucleotide degradation, AMP => Urate (M00958)
